Brevibacterium casei S18 (Tharos-ux/miscoto_tp): Vitamin B2 metabolism
Organism: Brevibacterium casei S18
15 reactions and 18 genes.

reaction | equation | compartment | EC | gene rule | PMID
DB4PS: 3,4-Dihydroxy-2-butanone-4-phosphate synthase | D-ribulose 5-phosphate(2-) → H+ + Formate + 3,4-dihydroxy-2-butanone 4-phosphate | cytosol | 4.1.99.12 | 1229781.4.peg.2189 | -
RBFSa: riboflavin synthase | 3,4-dihydroxy-2-butanone 4-phosphate + 4-(1-D-Ribitylamino)-5-aminouracil → 2 H2O + phosphate + 6,7-Dimethyl-8-(1-D-ribityl)lumazine | cytosol | 2.5.1.9 | 1229781.4.peg.2188 | -
RBFSb: riboflavin synthase | 2 6,7-Dimethyl-8-(1-D-ribityl)lumazine → Riboflavin + 4-(1-D-Ribitylamino)-5-aminouracil | cytosol | 2.5.1.9 | 1229781.4.peg.2190 | -
FLVRx: flavin reductase (NAD) | H+ + NADH + Riboflavin → NAD+ + Reduced riboflavin | cytosol | 1.5.1.36, 1.5.1.41 | g.25726.CDS.2404 | -
RBFK: riboflavin kinase | ATP + Riboflavin → H+ + ADP + FMN | cytosol | 2.7.1.26 | 1229781.4.peg.1972 | -
FMNAT: FMN adenylyltransferase | H+ + ATP + FMN → FAD + Diphosphate | cytosol | 2.7.7.2 | 1229781.4.peg.1972 | -
FMNRx: FMN reductase | H+ + NADH + FMN → NAD+ + Reduced FMN | cytosol | 1.5.1.29 | g.25726.CDS.185 or g.25726.CDS.2972 | -
GTPCII: GTP cyclohydrolase II | 3 H2O + GTP → 2 H+ + Diphosphate + Formate + 2,5-Diamino-6-hydroxy-4-(5-phosphoribosylamino)-pyrimidine | cytosol | 3.5.4.25 | g.25726.CDS.2053 | -
DHPPDA: diaminohydroxyphosphoribosylaminopyrimidine deaminase | H2O + H+ + 2,5-Diamino-6-hydroxy-4-(5-phosphoribosylamino)-pyrimidine → Ammonium + 5-Amino-6-(5-phosphoribosylamino)uracil | cytosol | 3.5.4.26 | (g.25726.CDS.2055 and g.25726.CDS.2055) or g.25726.CDS.1026 or g.25726.CDS.2310 | -
APRAUR: 5-amino-6-(5-phosphoribosylamino)uracil reductase | H+ + NADPH + 5-Amino-6-(5-phosphoribosylamino)uracil → NADP+ + 5-Amino-6-(5-phosphoribitylamino)uracil | cytosol | 1.1.1.193 | 1229781.4.peg.2191 | -
PMDPHT: pyrimidine phosphatase | H2O + 5-Amino-6-(5-phosphoribitylamino)uracil → phosphate + 4-(1-D-Ribitylamino)-5-aminouracil | cytosol | 3.1.3.- | unknown gene | -
GTPCII2: GTP cyclohydrolase II (25drapp) | 3 H2O + GTP → 2 H+ + Diphosphate + Formate + 2,5-Diamino-6-(ribosylamino)-4-(3H)-pyrimidinone 5-phosphate | cytosol | 3.5.4.25 | 1229781.4.peg.2189 | -
DHPPDA2: diaminohydroxyphosphoribosylaminopryrimidine deaminase (25drapp) | H2O + H+ + 2,5-Diamino-6-(ribosylamino)-4-(3H)-pyrimidinone 5-phosphate → Ammonium + 5-Amino-6-(5-phosphoribosylamino)uracil | cytosol | 3.5.4.26 | 1229781.4.peg.2191 | -
GTPDPK: GTP diphosphokinase | ATP + GTP → H+ + AMP + Guanosine 3-diphosphate 5-triphosphate | cytosol | 2.7.6.5 | g.25726.CDS.1451 or g.25726.CDS.2062 or g.25726.CDS.2691 or g.25726.CDS.1204 | -
NTD5_a: 5-nucleotidase (dTMP) | H2O + NMN → phosphate + N-Ribosylnicotinamide | cytosol | 3.1.3.35, 3.1.3.5, 3.1.3.89 | g.25726.CDS.255 or g.25726.CDS.1257 | -